One subsystem of AGORA2 Enterococcus faecalis B878, a genome-scale metabolic model of Enterococcus faecalis B878, version 2.01: 11 reactions and 16 genes.

1. S-adenosylhomocysteine nucleosidase reversible, EC 3.2.2.9
   S-Adenosyl-L-homocysteine + H2O ⇌ Adenine + S-Ribosyl-L-homocysteine  (cytosol)
   Genes: SAY_RS15600 and SAY_RS15600
   MetaNetX MNXR579

2. S-ribosylhomocysteine cleavage enzyme, EC 4.4.1.21
   S-Ribosyl-L-homocysteine → 4,5-dihydroxy-2,3-pentanedione + L-homocysteine  (cytosol)
   Genes: SAY_RS08525
   MetaNetX MNXR4623

3. Cystathionine Beta-Synthase, EC 4.2.1.22
   L-homocysteine + L-serine → L-cystathionine + H2O  (cytosol)
   Genes: 1157366.3.1503_5.peg or 1157366.3.249_8.peg
   Rhea 10115; KEGG R01290; MetaNetX MNXR97019

4. Cystathionine G-Lyase, EC 4.4.1.1
   L-cystathionine + H2O → 2-Oxobutanoate + L-cysteine + Ammonium  (cytosol)
   Genes: SAY_RS04155
   Rhea 14008; KEGG R01001; MetaNetX MNXR97012

5. Cysteine Desulfhydrase, EC 4.4.1.1
   L-cysteine + H2O → Hydrogen sulfide + Ammonium + Pyruvate  (cytosol)
   Genes: SAY_RS04155 or (SAY_RS18180 or SAY_RS20160)
   MetaNetX MNXR82085

6. cysteine synthase, EC 2.5.1.47
   O-Acetyl-L-serine + Hydrogen sulfide → Acetate + L-cysteine + H+  (cytosol)
   Genes: 1157366.3.1503_5.peg or 1157366.3.249_8.peg
   MetaNetX MNXR30965

7. cysteine synthase (Thiosulfate), EC 2.5.1.47
   O-Acetyl-L-serine + Reduced thioredoxin + thiosulfate(2-) ⇌ Acetate + L-cysteine + H+ + Sulfite + Oxidized thioredoxin  (cytosol)
   Genes: SAY_RS10475
   MetaNetX MNXR82091

8. L-methionine-S-oxide reductase, reversible, EC 1.8.4.13, 1.8.4.14
   L-Methionine Sulfoxide + Reduced thioredoxin ⇌ H2O + L-methionine + Oxidized thioredoxin  (cytosol)
   Genes: SAY_RS10930
   MetaNetX MNXR83306

9. Methionine Adenosyltransferase, EC 2.5.1.6
   ATP + H2O + L-methionine → S-Adenosyl-L-methionine + phosphate + Diphosphate  (cytosol)
   Genes: SAY_RS06545
   Rhea 21083; KEGG R00177; MetaNetX MNXR101407

10. Serine acetyltransferase (EC 2.3.1.30)
   Acetyl-CoA + L-serine → O-Acetyl-L-serine + CoA  (cytosol)
   Genes: 1157366.3.1072_3.peg or 1157366.3.60_1.peg
   MetaNetX MNXR4808

11. L-Serine Ammonia-Lyase Ec:4.3.1.17
   L-serine → Ammonium + Pyruvate  (cytosol)
   Genes: (SAY_RS15715 or SAY_RS18735) and (SAY_RS15720 or SAY_RS18740)
   MetaNetX MNXR84190

Subsystem: Methionine and cysteine metabolism